One subsystem of Path2Models BMID000000140767, a genome-scale metabolic model of Methylobacterium radiotolerans (strain ATCC 27329 / DSM 1819 / JCM 2831): 21 reactions and 27 genes.
The model assigns no subsystems; reactions are grouped by the KEGG pathway of their KEGG reaction, so a group may be only a fragment of its pathway. Arrows are two-way because the pipeline did not curate directions.

1. butanoyl-CoA:acetyl-CoA C-butanoyltransferase, EC 2.3.1.155, 2.3.1.16, 2.3.1.9
   CoA + 3-oxohexanoyl-CoA <=> acetyl-CoA(4-) + butanoyl-CoA  (intracellular)
   Genes: MRAD2831_RS32030 [Mrad2831_0003] or MRAD2831_RS35440 [Mrad2831_0689] or MRAD2831_RS37275 [Mrad2831_1059] or bktB [Mrad2831_4451] or MRAD2831_RS57290 [Mrad2831_5118]

2. (S)-hydroxyhexanoyl-CoA:NAD+ oxidoreductase, EC 1.1.1.211, 1.1.1.35
   H(+) + NADH(2-) + 3-oxohexanoyl-CoA <=> (S)-3-hydroxyhexanoyl-CoA + NAD(+)  (intracellular)
   Genes: MRAD2831_RS32045 [Mrad2831_0006] or MRAD2831_RS37270 [Mrad2831_1058]

3. (S)-Hydroxyhexanoyl-CoA hydro-lyase, EC 4.2.1.-, 4.2.1.17, 4.2.1.74
   H2O + trans-hex-2-enoyl-CoA <=> (S)-3-hydroxyhexanoyl-CoA  (intracellular)
   Genes: MRAD2831_RS32045 [Mrad2831_0006] or MRAD2831_RS50730 [Mrad2831_3781] or MRAD2831_RS50740 [Mrad2831_3783]

4. (S)-hydroxyoctanoyl-CoA:NAD+ oxidoreductase, EC 1.1.1.211, 1.1.1.35
   H(+) + NADH(2-) + 3-oxooctanoyl-CoA <=> (S)-3-hydroxyoctanoyl-CoA + NAD(+)  (intracellular)
   Genes: MRAD2831_RS32045 [Mrad2831_0006] or MRAD2831_RS37270 [Mrad2831_1058]

5. (S)-Hydroxyoctanoyl-CoA hydro-lyase, EC 4.2.1.17, 4.2.1.74
   H2O + trans-oct-2-enoyl-CoA <=> (S)-3-hydroxyoctanoyl-CoA  (intracellular)
   Genes: MRAD2831_RS32045 [Mrad2831_0006] or MRAD2831_RS50730 [Mrad2831_3781] or MRAD2831_RS50740 [Mrad2831_3783]

6. (S)-hydroxydecanoyl-CoA:NAD+ oxidoreductase, EC 1.1.1.211, 1.1.1.35
   H(+) + NADH(2-) + 3-oxodecanoyl-CoA <=> (S)-3-hydroxydecanoyl-CoA + NAD(+)  (intracellular)
   Genes: MRAD2831_RS32045 [Mrad2831_0006] or MRAD2831_RS37270 [Mrad2831_1058]

7. (S)-Hydroxydecanoyl-CoA hydro-lyase, EC 4.2.1.17, 4.2.1.74
   H2O + trans-dec-2-enoyl-CoA <=> (S)-3-hydroxydecanoyl-CoA  (intracellular)
   Genes: MRAD2831_RS32045 [Mrad2831_0006] or MRAD2831_RS50730 [Mrad2831_3781] or MRAD2831_RS50740 [Mrad2831_3783] or MetaCyc_GJB5_6045_MONOMER or MetaCyc_GJB5_735_MONOMER or MetaCyc_GJB5_1063_MONOMER or MetaCyc_GJB5_2947_MONOMER or MetaCyc_GJB5_3301_MONOMER or MetaCyc_GJB5_3824_MONOMER or MetaCyc_GJB5_3826_MONOMER or MetaCyc_GJB5_3872_MONOMER or MetaCyc_GJB5_4785_MONOMER or MetaCyc_GJB5_5310_MONOMER

8. (S)-3-hydroxydodecanoyl-CoA:NAD+ oxidoreductase, EC 1.1.1.211, 1.1.1.35
   H(+) + NADH(2-) + 3-oxolauroyl-CoA <=> (S)-3-hydroxylauroyl-CoA + NAD(+)  (intracellular)
   Genes: MRAD2831_RS32045 [Mrad2831_0006] or MRAD2831_RS37270 [Mrad2831_1058]

9. (S)-3-Hydroxydodecanoyl-CoA hydro-lyase, EC 4.2.1.17, 4.2.1.74
   H2O + trans-dodec-2-enoyl-CoA(4-) <=> (S)-3-hydroxylauroyl-CoA  (intracellular)
   Genes: MRAD2831_RS32045 [Mrad2831_0006] or MRAD2831_RS50730 [Mrad2831_3781] or MRAD2831_RS50740 [Mrad2831_3783]

10. (S)-3-Hydroxytetradecanoyl-CoA:NAD+ oxidoreductase, EC 1.1.1.211, 1.1.1.35
   H(+) + NADH(2-) + 3-oxotetradecanoyl-CoA <=> (S)-3-hydroxytetradecanoyl-CoA + NAD(+)  (intracellular)
   Genes: MRAD2831_RS32045 [Mrad2831_0006] or MRAD2831_RS37270 [Mrad2831_1058]

11. (S)-3-Hydroxytetradecanoyl-CoA hydro-lyase, EC 4.2.1.17, 4.2.1.74
   H2O + trans-tetradec-2-enoyl-CoA <=> (S)-3-hydroxytetradecanoyl-CoA  (intracellular)
   Genes: MRAD2831_RS32045 [Mrad2831_0006] or MRAD2831_RS50730 [Mrad2831_3781] or MRAD2831_RS50740 [Mrad2831_3783]

12. (S)-3-Hydroxyhexadecanoyl-CoA:NAD+ oxidoreductase, EC 1.1.1.211, 1.1.1.35
   H(+) + NADH(2-) + 3-oxopalmitoyl-CoA(4-) <=> NAD(+) + (S)-3-hydroxypalmitoyl-CoA  (intracellular)
   Genes: MRAD2831_RS32045 [Mrad2831_0006] or MRAD2831_RS37270 [Mrad2831_1058]

13. (S)-3-Hydroxyhexadecanoyl-CoA hydro-lyase, EC 4.2.1.17, 4.2.1.74
   H2O + (E)-hexadec-2-enoyl-CoA <=> (S)-3-hydroxypalmitoyl-CoA  (intracellular)
   Genes: MRAD2831_RS32045 [Mrad2831_0006] or MRAD2831_RS50730 [Mrad2831_3781] or MRAD2831_RS50740 [Mrad2831_3783]

14. hexadecanoyl-CoA:NADP+ trans-2-oxidoreductase, EC 1.3.1.38, 1.3.1.8
   H(+) + (E)-hexadec-2-enoyl-CoA + NADPH <=> NADP(+) + palmitoyl-CoA  (intracellular)
   Genes: MRAD2831_RS48160 [Mrad2831_3261] or MRAD2831_RS54050 [Mrad2831_4450]

15. trans-Tetradec-2-enoyl-CoA reductase, EC 1.3.1.38, 1.3.1.8
   H(+) + NADPH + trans-tetradec-2-enoyl-CoA <=> myristoyl-CoA(4-) + NADP(+)  (intracellular)
   Genes: MRAD2831_RS48160 [Mrad2831_3261] or MRAD2831_RS54050 [Mrad2831_4450]

16. trans-Dodec-2-enoyl-CoA reductase, EC 1.3.1.38, 1.3.1.8
   H(+) + NADPH + trans-dodec-2-enoyl-CoA(4-) <=> lauroyl-CoA(4-) + NADP(+)  (intracellular)
   Genes: MRAD2831_RS48160 [Mrad2831_3261] or MRAD2831_RS54050 [Mrad2831_4450]

17. trans-Dec-2-enoyl-CoA reductase, EC 1.3.1.38, 1.3.1.8
   H(+) + trans-dec-2-enoyl-CoA + NADPH <=> decanoyl-CoA + NADP(+)  (intracellular)
   Genes: MRAD2831_RS48160 [Mrad2831_3261] or MRAD2831_RS54050 [Mrad2831_4450]

18. trans-Oct-2-enoyl-CoA reductase, EC 1.3.1.38, 1.3.1.8
   H(+) + NADPH + trans-oct-2-enoyl-CoA <=> octanoyl-CoA(4-) + NADP(+)  (intracellular)
   Genes: MRAD2831_RS48160 [Mrad2831_3261] or MRAD2831_RS54050 [Mrad2831_4450]

19. trans-Hex-2-enoyl-CoA reductase, EC 1.3.1.38, 1.3.1.8
   H(+) + NADPH + trans-hex-2-enoyl-CoA <=> NADP(+) + hexanoyl-CoA  (intracellular)
   Genes: MRAD2831_RS48160 [Mrad2831_3261] or MRAD2831_RS54050 [Mrad2831_4450]

20. acyl-CoA:NADP+ 2-oxidoreductase, EC 1.3.1.37, 1.3.1.38, 1.3.1.8, 1.3.1.93
   H(+) + trans-2,3-didehydroacyl-CoA + NADPH <=> acyl-CoA + NADP(+)  (intracellular)
   Genes: MetaCyc_GJB5_1112_MONOMER

21. Palmitoyl-CoA hydrolase, EC 3.1.2.2, 3.1.2.22
   H2O + palmitoyl-CoA <=> H(+) + palmitate + CoA  (intracellular)
   Genes: MRAD2831_RS50910 [Mrad2831_3818] or tesB [Mrad2831_3628] or MRAD2831_RS37045 [Mrad2831_1014] or MRAD2831_RS34785 [Mrad2831_0559] or MetaCyc_GJB5_3671_MONOMER

Subsystem: Fatty acid elongation